# Degradation of aromatic compounds - Corynebacterium ammoniagenes
KEGG pathway camg01220
Organism: Corynebacterium ammoniagenes (Prokaryotes > Bacteria > Actinomycetota > Corynebacterium)
Projected from a reference pathway through KEGG orthologs, so not all of it need apply to this organism.
Class: Pathway map

## Catechol ortho-cleavage, catechol => 3-oxoadipate (module M00568, complete in this genome)
(1) Catechol => cis,cis-Muconate. Catechol + Oxygen <=> cis,cis-Muconate (R00817, EC 1.13.11.1). Catalysed by catechol 1,2-dioxygenase: CAMM_12505.
(2) cis,cis-Muconate <=> (S)-5-Oxo-2,5-dihydrofuran-2-acetate (R06989, EC 5.5.1.1). Catalysed by muconate cycloisomerase: CAMM_12510.
(3) (S)-5-Oxo-2,5-dihydrofuran-2-acetate <=> 2-Oxo-2,3-dihydrofuran-5-acetate (R06990, EC 5.3.3.4). Catalysed by muconolactone D-isomerase: CAMM_12515.
(4) 2-Oxo-2,3-dihydrofuran-5-acetate => 3-Oxoadipate. 2-Oxo-2,3-dihydrofuran-5-acetate + H2O <=> 3-Oxoadipate (R02991, EC 3.1.1.24). Catalysed by 3-oxoadipate enol-lactonase: CAMM_12475.

## Benzoate degradation, benzoate => catechol / methylbenzoate => methylcatechol (module M00551, partly present)
(1) Benzoate => (1R,6S)-1,6-Dihydroxycyclohexa-2,4-diene-1-carboxylate. Benzoate + NADH + H+ + Oxygen <=> (1R,6S)-1,6-Dihydroxycyclohexa-2,4-diene-1-carboxylate + NAD+ (R05621, EC 1.14.12.10). Catalysed by benzoate/toluate 1,2-dioxygenase subunit alpha: CAMM_12500; benzoate/toluate 1,2-dioxygenase subunit beta: CAMM_12495.
(2) (1R,6S)-1,6-Dihydroxycyclohexa-2,4-diene-1-carboxylate => Catechol. (1R,6S)-1,6-Dihydroxycyclohexa-2,4-diene-1-carboxylate + NAD+ <=> Catechol + NADH + CO2 + H+ (R00813, EC 1.3.1.25). Catalysed by dihydroxycyclohexadiene carboxylate dehydrogenase: benD (CAMM_12485).
(3) New starting compound: Toluate => cis-1,2-Dihydroxy-4-methylcyclohexa-3,5-diene-1-carboxylate. Toluate + Oxygen + NADH + H+ <=> cis-1,2-Dihydroxy-4-methylcyclohexa-3,5-diene-1-carboxylate + NAD+ (R05290, EC 1.14.12.-). Catalysed by benzoate/toluate 1,2-dioxygenase subunit alpha: CAMM_12500; benzoate/toluate 1,2-dioxygenase subunit beta: CAMM_12495.
(4) cis-1,2-Dihydroxy-4-methylcyclohexa-3,5-diene-1-carboxylate => 4-Methylcatechol. cis-1,2-Dihydroxy-4-methylcyclohexa-3,5-diene-1-carboxylate + NAD+ <=> 4-Methylcatechol + CO2 + NADH + H+ (R05292, EC 1.3.1.67). Catalysed by dihydroxycyclohexadiene carboxylate dehydrogenase: benD.
(5) New starting compound: o-Toluate => 1,2-Dihydroxy-6-methylcyclohexa-3,5-dienecarboxylate. o-Toluate + Oxygen + NADH + H+ <=> 1,2-Dihydroxy-6-methylcyclohexa-3,5-dienecarboxylate + NAD+ (R05428, EC 1.14.12.-). Catalysed by benzoate/toluate 1,2-dioxygenase subunit alpha: CAMM_12500; benzoate/toluate 1,2-dioxygenase subunit beta: CAMM_12495.
(6) 1,2-Dihydroxy-6-methylcyclohexa-3,5-dienecarboxylate => 2,3-Dihydroxytoluene. 1,2-Dihydroxy-6-methylcyclohexa-3,5-dienecarboxylate + NAD+ <=> 2,3-Dihydroxytoluene + NADH + CO2 + H+ (R05314, EC 1.3.1.68). Catalysed by dihydroxycyclohexadiene carboxylate dehydrogenase: benD.
(7) New starting compound: m-Methylbenzoate => 1,6-Dihydroxy-5-methylcyclohexa-2,4-dienecarboxylate. m-Methylbenzoate + NADH + Oxygen + H+ <=> 1,6-Dihydroxy-5-methylcyclohexa-2,4-dienecarboxylate + NAD+ (R05665, EC 1.14.12.-). Catalysed by benzoate/toluate 1,2-dioxygenase subunit alpha: CAMM_12500; benzoate/toluate 1,2-dioxygenase subunit beta: CAMM_12495.
(8) 1,6-Dihydroxy-5-methylcyclohexa-2,4-dienecarboxylate => 2,3-Dihydroxytoluene. 1,6-Dihydroxy-5-methylcyclohexa-2,4-dienecarboxylate + NAD+ <=> 2,3-Dihydroxytoluene + CO2 + NADH + H+ (R05309, EC 1.3.1.-). Catalysed by dihydroxycyclohexadiene carboxylate dehydrogenase: benD.

## Trans-cinnamate degradation, trans-cinnamate => acetyl-CoA (module M00545, partly present)
(1) trans-Cinnamate => cis-3-(3-Carboxyethenyl)-3,5-cyclohexadiene-1,2-diol. trans-Cinnamate + Oxygen + NADH + H+ <=> cis-3-(3-Carboxyethenyl)-3,5-cyclohexadiene-1,2-diol + NAD+ (R06783, EC 1.14.12.19). Catalysed by 3-phenylpropionate/trans-cinnamate dioxygenase ferredoxin reductase component: CAMM_10640.
(2) cis-3-(3-Carboxyethenyl)-3,5-cyclohexadiene-1,2-diol => trans-2,3-Dihydroxycinnamate. Reaction R06785. No gene is listed for this step.
(3) From the substrate of step 1: trans-Cinnamate => trans-3-Hydroxycinnamate. Reaction R06781. No gene is listed for this step.
(4) trans-3-Hydroxycinnamate => trans-2,3-Dihydroxycinnamate. trans-3-Hydroxycinnamate + Oxygen + NADH + H+ <=> trans-2,3-Dihydroxycinnamate + H2O + NAD+ (R06787, EC 1.14.13.127). Catalysed by 3-(3-hydroxy-phenyl)propionate hydroxylase: CAMM_02615.
(5) trans-2,3-Dihydroxycinnamate => 2-Hydroxy-6-ketononatrienedioate. trans-2,3-Dihydroxycinnamate + Oxygen <=> 2-Hydroxy-6-ketononatrienedioate (R06788, EC 1.13.11.16). Catalysed by 2,3-dihydroxyphenylpropionate 1,2-dioxygenase: mhpB (CAMM_02610).
(6) 2-Hydroxy-6-ketononatrienedioate => 2-Hydroxy-2,4-pentadienoate. Reaction R06789. No gene is listed for this step.
(7) 2-Hydroxy-2,4-pentadienoate => 4-Hydroxy-2-oxopentanoate. 2-Hydroxy-2,4-pentadienoate + H2O <=> 4-Hydroxy-2-oxopentanoate (R02601, EC 4.2.1.80). Catalysed by 2-keto-4-pentenoate hydratase: CAMM_02605.
(8) 4-Hydroxy-2-oxopentanoate => Acetaldehyde. Acetaldehyde + Pyruvate <=> 4-Hydroxy-2-oxopentanoate (R00750, EC 4.1.3.39). Catalysed by 4-hydroxy 2-oxovalerate aldolase: CAMM_02595.
(9) Acetaldehyde => Acetyl-CoA. Acetaldehyde + CoA + NAD+ <=> Acetyl-CoA + NADH + H+ (R00228, EC 1.2.1.10). Catalysed by acetaldehyde dehydrogenase: CAMM_02600.

## Further reactions
- 2-Hydroxymuconate semialdehyde => 2-Hydroxy-2,4-pentadienoate. 2-Hydroxy-2,4-pentadienoate + Formate <=> 2-Hydroxymuconate semialdehyde + H2O (R02604, EC 3.7.1.9). Catalysed by 2-hydroxymuconate-semialdehyde hydrolase: CAMM_02590.
- 2-Hydroxy-5-methyl-cis,cis-muconic semialdehyde => 2-Hydroxy-cis-hex-2,4-dienoate. 2-Hydroxy-5-methyl-cis,cis-muconic semialdehyde + H2O <=> Formate + 2-Hydroxy-cis-hex-2,4-dienoate (R05865, EC 3.7.1.9). Catalysed by 2-hydroxymuconate-semialdehyde hydrolase: CAMM_02590.
- 2-Hydroxy-5-carboxymethylmuconate semialdehyde => 5-Carboxymethyl-2-hydroxymuconate. 2-Hydroxy-5-carboxymethylmuconate semialdehyde + NAD+ + H2O <=> 5-Carboxymethyl-2-hydroxymuconate + NADH + H+ (R04418, EC 1.2.1.60). Catalysed by 5-carboxymethyl-2-hydroxymuconic-semialdehyde dehydrogenase: CAMM_12560.
- 4-Methylcatechol => 3-Methyl-cis,cis-hexadienedioate. 4-Methylcatechol + Oxygen <=> 3-Methyl-cis,cis-hexadienedioate (R05299, EC 1.13.11.1). Catalysed by catechol 1,2-dioxygenase: CAMM_12505.
- 3-Methyl-cis,cis-hexadienedioate <=> 3-Methylmuconolactone (R09229, EC 5.5.1.1). Catalysed by muconate cycloisomerase: CAMM_12510.
- Toluate => cis-1,2-Dihydroxy-4-methylcyclohexa-3,5-diene-1-carboxylate. Toluate + Oxygen + NADPH + H+ <=> cis-1,2-Dihydroxy-4-methylcyclohexa-3,5-diene-1-carboxylate + NADP+ (R05291, EC 1.14.12.-). Catalysed by benzoate/toluate 1,2-dioxygenase subunit alpha: CAMM_12500; benzoate/toluate 1,2-dioxygenase subunit beta: CAMM_12495.
- cis-1,2-Dihydroxy-4-methylcyclohexa-3,5-diene-1-carboxylate => 4-Methylcatechol. cis-1,2-Dihydroxy-4-methylcyclohexa-3,5-diene-1-carboxylate + NADP+ <=> 4-Methylcatechol + CO2 + NADPH + H+ (R05293, EC 1.3.1.67). Catalysed by dihydroxycyclohexadiene carboxylate dehydrogenase: benD.
- 3,4-Dihydroxybenzoate => 3-Carboxy-cis,cis-muconate. 3,4-Dihydroxybenzoate + Oxygen <=> 3-Carboxy-cis,cis-muconate (R01631, EC 1.13.11.3). Catalysed by protocatechuate 3,4-dioxygenase, alpha subunit: CAMM_03370; protocatechuate 3,4-dioxygenase, beta subunit: CAMM_03365.
- 3-Carboxy-cis,cis-muconate => 2-Carboxy-2,5-dihydro-5-oxofuran-2-acetate. 2-Carboxy-2,5-dihydro-5-oxofuran-2-acetate <=> 3-Carboxy-cis,cis-muconate (R03307, EC 5.5.1.2). Catalysed by 3-carboxy-cis,cis-muconate cycloisomerase: CAMM_03375.
- 2-Carboxy-2,5-dihydro-5-oxofuran-2-acetate => 2-Oxo-2,3-dihydrofuran-5-acetate. 2-Carboxy-2,5-dihydro-5-oxofuran-2-acetate <=> 2-Oxo-2,3-dihydrofuran-5-acetate + CO2 (R03470, EC 4.1.1.44). Catalysed by 4-carboxymuconolactone decarboxylase: CAMM_03380, CAMM_08845.
- 4-Hydroxybenzoate => 3,4-Dihydroxybenzoate. 4-Hydroxybenzoate + Oxygen + NADPH + H+ <=> 3,4-Dihydroxybenzoate + NADP+ + H2O (R01298, EC 1.14.13.2). Catalysed by p-hydroxybenzoate 3-monooxygenase: CAMM_06085.
- Benzoate => (1R,6S)-1,6-Dihydroxycyclohexa-2,4-diene-1-carboxylate. Benzoate + NADPH + H+ + Oxygen <=> (1R,6S)-1,6-Dihydroxycyclohexa-2,4-diene-1-carboxylate + NADP+ (R05622, EC 1.14.12.10). Catalysed by benzoate/toluate 1,2-dioxygenase subunit alpha: CAMM_12500; benzoate/toluate 1,2-dioxygenase subunit beta: CAMM_12495.
- 2-Hydroxy-6-oxoocta-2,4,7-trienoate => Acrylic acid + 2-Hydroxy-2,4-pentadienoate. 2-Hydroxy-6-oxoocta-2,4,7-trienoate + H2O <=> 2-Hydroxy-2,4-pentadienoate + Acrylic acid (R05362, EC 3.7.1.9). Catalysed by 2-hydroxymuconate-semialdehyde hydrolase: CAMM_02590.
- 2-Chloromaleylacetate => 2-Maleylacetate. 2-Chloromaleylacetate + NADH <=> 2-Maleylacetate + NAD+ + Cl- (R05355, EC 1.3.1.32). Catalysed by maleylacetate reductase: CAMM_03445.
- 3-(3-Hydroxyphenyl)propanoic acid => 3-(2,3-Dihydroxyphenyl)propanoate. 3-(3-Hydroxyphenyl)propanoic acid + Oxygen + NADH + H+ <=> 3-(2,3-Dihydroxyphenyl)propanoate + H2O + NAD+ (R06786, EC 1.14.13.127). Catalysed by 3-(3-hydroxy-phenyl)propionate hydroxylase: CAMM_02615.
- 3-(2,3-Dihydroxyphenyl)propanoate => 2-Hydroxy-6-oxonona-2,4-diene-1,9-dioate. 3-(2,3-Dihydroxyphenyl)propanoate + Oxygen <=> 2-Hydroxy-6-oxonona-2,4-diene-1,9-dioate (R04376, EC 1.13.11.16). Catalysed by 2,3-dihydroxyphenylpropionate 1,2-dioxygenase: mhpB.
- Phenylpropanoate => cis-3-(Carboxy-ethyl)-3,5-cyclo-hexadiene-1,2-diol. Phenylpropanoate + Oxygen + NADH + H+ <=> cis-3-(Carboxy-ethyl)-3,5-cyclo-hexadiene-1,2-diol + NAD+ (R06782, EC 1.14.12.19). Catalysed by 3-phenylpropionate/trans-cinnamate dioxygenase ferredoxin reductase component: CAMM_10640.
- 1-Hydroxymethylnaphthalene => 1-Naphthaldehyde. 1-Hydroxymethylnaphthalene + NAD+ <=> 1-Naphthaldehyde + NADH + H+ (R06917, EC 1.1.1.1). Catalysed by alcohol dehydrogenase, propanol-preferring: CAMM_12685.
- (2-Naphthyl)methanol => 2-Naphthaldehyde. (2-Naphthyl)methanol + NAD+ <=> 2-Naphthaldehyde + NADH + H+ (R06927, EC 1.1.1.1). Catalysed by alcohol dehydrogenase, propanol-preferring: CAMM_12685.
- 2-Bromomaleylacetate => 2-Maleylacetate. 2-Bromomaleylacetate + NADH + H+ <=> 2-Maleylacetate + NAD+ + Bromide (R07781, EC 1.3.1.32). Catalysed by maleylacetate reductase: CAMM_03445.
- 2-Fluorobenzoate => 6-Fluorocyclohexadiene-cis,cis-1,2-diol-1-carboxylate. 2-Fluorobenzoate + NADH + H+ + Oxygen <=> 6-Fluorocyclohexadiene-cis,cis-1,2-diol-1-carboxylate + NAD+ (R08101, EC 1.14.12.10). Catalysed by benzoate/toluate 1,2-dioxygenase subunit alpha: CAMM_12500; benzoate/toluate 1,2-dioxygenase subunit beta: CAMM_12495.
- 3-Fluorobenzoate => 5-Fluorocyclohexadiene-cis,cis-1,2-diol-1-carboxylate. 3-Fluorobenzoate + NADH + H+ + Oxygen <=> 5-Fluorocyclohexadiene-cis,cis-1,2-diol-1-carboxylate + NAD+ (R08109, EC 1.14.12.10). Catalysed by benzoate/toluate 1,2-dioxygenase subunit alpha: CAMM_12500; benzoate/toluate 1,2-dioxygenase subunit beta: CAMM_12495.
- 5-Fluorocyclohexadiene-cis,cis-1,2-diol-1-carboxylate => 4-Fluorocatechol. 5-Fluorocyclohexadiene-cis,cis-1,2-diol-1-carboxylate + NAD+ <=> 4-Fluorocatechol + NADH + CO2 + H+ (R08112, EC 1.3.1.25). Catalysed by dihydroxycyclohexadiene carboxylate dehydrogenase: benD.
- 4-Fluorobenzoate => 4-Fluorocyclohexadiene-cis,cis-1,2-diol-1-carboxylate. 4-Fluorobenzoate + NADH + H+ + Oxygen <=> 4-Fluorocyclohexadiene-cis,cis-1,2-diol-1-carboxylate + NAD+ (R08110, EC 1.14.12.10). Catalysed by benzoate/toluate 1,2-dioxygenase subunit alpha: CAMM_12500; benzoate/toluate 1,2-dioxygenase subunit beta: CAMM_12495.
- 4-Fluorocyclohexadiene-cis,cis-1,2-diol-1-carboxylate => 4-Fluorocatechol. 4-Fluorocyclohexadiene-cis,cis-1,2-diol-1-carboxylate + NAD+ <=> 4-Fluorocatechol + NADH + CO2 + H+ (R08113, EC 1.3.1.25). Catalysed by dihydroxycyclohexadiene carboxylate dehydrogenase: benD.

## Modules complete in this genome
- Catechol ortho-cleavage, catechol => 3-oxoadipate (M00568)
